A KEGG organism pathway
Organism: Selenomonas sp. oral taxon 478 (Prokaryotes > Bacteria > other Bacillota > Selenomonas)
Genes are placed on KEGG's reference pathway by orthology. The organism may not use every step.

## Reactions
  (2S)-3-Sulfolactaldehyde => (S)-3-Sulfolactate. (2S)-3-Sulfolactaldehyde + NADP+ + H2O <=> (S)-3-Sulfolactate + NADPH + H+ (R11678, EC 1.2.1.97). Catalysed by 3-sulfolactaldehyde dehydrogenase: ADJ74_03455.
  Links (2S)-3-Sulfolactaldehyde and (S)-3-Sulfolactate. (2S)-3-Sulfolactaldehyde + NAD+ + H2O <=> (S)-3-Sulfolactate + NADH + H+ (R11677, EC 1.2.1.97). Catalysed by 3-sulfolactaldehyde dehydrogenase: ADJ74_03455.
  (2R)-3-Sulfolactate <=> 3-Sulfopyruvate. (2R)-3-Sulfolactate + NAD+ <=> 3-Sulfopyruvate + NADH + H+ (R07136, EC 1.1.1.37). Catalysed by malate dehydrogenase: ADJ74_09195.

Name of this pathway: Sulfoquinovose metabolism - Selenomonas sp. oral taxon 478
KEGG pathway sele00566
